Cardiolipin Biosynthesis CL(16:1(9Z)/22:5(7Z,10Z,13Z,16Z,19Z)/18:1(9Z)/16:0) (SMP0288934)

Organism: Mus musculus
Category: Metabolite Pathway / Metabolic

Summary:
Cardiolipin (CL) is an important component of the inner mitochondrial membrane where it constitutes about 20% of the total lipid composition. It is essential for the optimal function of numerous enzymes that are involved in mitochondrial energy metabolism (Wikipedia). Cardiolipin biosynthesis occurs mainly in the mitochondria, but there also exists an alternative synthesis route for CDP-diacylglycerol that takes place in the endoplasmic reticulum. This second route may supplement this pathway. All membrane-localized enzymes are coloured dark green in the image. First, dihydroxyacetone phosphate (or glycerone phosphate) from glycolysis is used by the cytosolic enzyme glycerol-3-phosphate dehydrogenase [NAD(+)] to synthesize sn-glycerol 3-phosphate. Second, the mitochondrial outer membrane enzyme glycerol-3-phosphate acyltransferase esterifies an acyl-group to the sn-1 position of sn-glycerol 3-phosphate to form 1-acyl-sn-glycerol 3-phosphate (lysophosphatidic acid or LPA). Third, the enzyme 1-acyl-sn-glycerol-3-phosphate acyltransferase converts LPA into phosphatidic acid (PA or 1,2-diacyl-sn-glycerol 3-phosphate) by esterifying an acyl-group to the sn-2 position of the glycerol backbone. PA is then transferred to the inner mitochondrial membrane to continue cardiolipin synthesis. Fourth, magnesium-dependent phosphatidate cytidylyltransferase catalyzes the conversion of PA into CDP-diacylglycerol. Fifth, CDP-diacylglycerol--glycerol-3-phosphate 3-phosphatidyltransferase synthesizes phosphatidylglycerophosphate (PGP). Sixth, phosphatidylglycerophosphatase and protein-tyrosine phosphatase dephosphorylates PGP to form phosphatidylglycerol (PG). Last, cardiolipin synthase catalyzes the synthesis of cardiolipin by transferring a phosphatidyl group from a second CDP-diacylglycerol to PG. It requires a divalent metal cation cofactor.

References:
PMID 3027100, PMID 3755721, PMID 3015943, PMID 1721057, PMID 16682971, PMID 16141072